Organism: Mus musculus
Category: Metabolic
Propagated by homology from PW034825

Summary:
A triglyceride (TG, triacylglycerol, TAG, or triacylglyceride) is an ester derived from glycerol and three fatty acids. Triglycerides are the main constituents of body fat in humans and other animals, as well as vegetable fat. They are also present in the blood to enable the bidirectional transference of adipose fat and blood glucose from the liver, and are a major component of human skin oils (Wikipedia). De novo biosynthesis of triglycerides is also known as the phosphatidic acid pathway, and it is mainly associated with the liver and adipose tissue. All membrane-localized enzymes are coloured dark green in the image. First, dihydroxyacetone phosphate (or glycerone phosphate) from glycolysis is used by the cytosolic enzyme glycerol-3-phosphate dehydrogenase [NAD(+)] to synthesize sn-glycerol 3-phosphate. Second, the mitochondrial outer membrane enzyme glycerol-3-phosphate acyltransferase esterifies an acyl-group to the sn-1 position of sn-glycerol 3-phosphate to form 1-acyl-sn-glycerol 3-phosphate (lysophosphatidic acid or LPA). The next three steps are localized to the endoplasmic reticulum membrane. The enzyme 1-acyl-sn-glycerol-3-phosphate acyltransferase converts LPA into phosphatidic acid (1,2-diacyl-sn-glycerol 3-phosphate) by esterifying an acyl-group to the sn-2 position of the glycerol backbone. Next, magnesium-dependent phosphatidate phosphatase catalyzes the conversion of phosphatidic acid into diacylglycerol. Last, the enzyme diacylglycerol O-acyltransferase synthesizes triacylglycerol from diacylglycerol and a fatty acyl-CoA.

Reactions and transport:
1. NADH + Dihydroxyacetone phosphate + Hydrogen Ion => NAD + Glycerol 3-phosphate; enzyme: Glycerol-3-phosphate dehydrogenase [NAD(+)], cytoplasmic (Gpd1)
2. Eicosanoyl-CoA + Glycerol 3-phosphate => Coenzyme A + LPA(20:0/0:0); enzyme: Glycerol-3-phosphate acyltransferase 1, mitochondrial (Gpam)
3. Transport: LPA(20:0/0:0) [Mitochondrial Outer Membrane] => LPA(20:0/0:0) [Endoplasmic Reticulum Membrane]
4. LPA(20:0/0:0) + Octanoyl-CoA => Coenzyme A + PA(20:0/8:0); enzyme: 1-acyl-sn-glycerol-3-phosphate acyltransferase beta (Agpat2)
5. Water + PA(20:0/8:0) => DG(20:0/8:0/0:0) + Phosphate; enzyme: Phosphatidate phosphatase LPIN1 (Lpin1)
6. DG(20:0/8:0/0:0) + Isodocosanoyl-CoA => Coenzyme A + TG(20:0/8:0/i-22:0); enzyme: Diacylglycerol O-acyltransferase 1 (Dgat1)

Linked pathways:
Glycolysis via Dihydroxyacetone phosphate

Proteins:
Diacylglycerol O-acyltransferase 1 (Dgat1, Q9Z2A7); Glycerol-3-phosphate acyltransferase 1, mitochondrial (Gpam, Q61586); Phosphatidate phosphatase LPIN1 (Lpin1, Q91ZP3); 1-acyl-sn-glycerol-3-phosphate acyltransferase beta (Agpat2, Q8K3K7); Glycerol-3-phosphate dehydrogenase [NAD(+)], cytoplasmic (Gpd1, P13707)

Metabolites:
Coenzyme A; DG(20:0/8:0/0:0); Dihydroxyacetone phosphate; Eicosanoyl-CoA; Glycerol 3-phosphate; Hydrogen Ion; Isodocosanoyl-CoA; LPA(20:0/0:0); NAD; NADH; Octanoyl-CoA; PA(20:0/8:0); Phosphate; TG(20:0/8:0/i-22:0); Water

References:
PMID 8944226

Pathway: De Novo Triacylglycerol Biosynthesis TG(20:0/8:0/i-22:0) (SMP0101969, PW103009)